Alanine, aspartate and glutamate metabolism - Mycobacterium tuberculosis KZN 4207
KEGG pathway mtk00250
Organism: Mycobacterium tuberculosis KZN 4207 (Prokaryotes > Bacteria > Actinomycetota > Mycobacterium)
Derived from the reference map by orthology, which does not show that the pathway is active here.
Class: Metabolism > Amino acid metabolism

## GABA (gamma-Aminobutyrate) shunt (module M00027, complete in this genome)
1. L-Glutamate => 4-Aminobutanoate. L-Glutamate <=> 4-Aminobutanoate + CO2 (R00261, EC 4.1.1.15). Catalysed by glutamate decarboxylase: TBSG_03502.
2. 4-Aminobutanoate <=> Succinate semialdehyde. 4-Aminobutanoate + 2-Oxoglutarate <=> Succinate semialdehyde + L-Glutamate (R01648, EC 2.6.1.19). Catalysed by 4-aminobutyrate aminotransferase / (S)-3-amino-2-methylpropionate transaminase / 5-aminovalerate transaminase: TBSG_01393.
3. Succinate semialdehyde => Succinate. Succinate semialdehyde + NAD+ + H2O <=> Succinate + NADH + H+ (R00713, EC 1.2.1.16). Catalysed by succinate-semialdehyde dehydrogenase / glutarate-semialdehyde dehydrogenase: TBSG_00238, TBSG_02277. Alternatively: Succinate semialdehyde + NADP+ + H2O <=> Succinate + NADPH + H+ (R00714, EC 1.2.1.16, 1.2.1.79). Catalysed by succinate-semialdehyde dehydrogenase / glutarate-semialdehyde dehydrogenase: TBSG_00238, TBSG_02277.

## Further reactions
L-Glutamate <=> Ammonia + 2-Oxoglutarate. L-Glutamate + NAD+ + H2O <=> 2-Oxoglutarate + Ammonia + NADH + H+ (R00243, EC 1.4.1.2). Catalysed by glutamate dehydrogenase: TBSG_01507.
L-Glutamate <=> Ammonia + 2-Oxoglutarate. L-Glutamate + NADP+ + H2O <=> 2-Oxoglutarate + Ammonia + NADPH + H+ (R00248, EC 1.4.1.13). Catalysed by glutamate synthase (NADPH) large chain: TBSG_03932; glutamate synthase (NADPH) small chain: TBSG_03931.
L-Glutamine + 2-Oxoglutarate => L-Glutamate. 2 L-Glutamate + NADP+ <=> L-Glutamine + 2-Oxoglutarate + NADPH + H+ (R00114, EC 1.4.1.13). Catalysed by glutamate synthase (NADPH) large chain: TBSG_03932; glutamate synthase (NADPH) small chain: TBSG_03931.
L-Glutamate => L-Glutamine. ATP + L-Glutamate + Ammonia <=> ADP + Orthophosphate + L-Glutamine (R00253, EC 6.3.1.2). Catalysed by glutamine synthetase: TBSG_01119, TBSG_01769, TBSG_01771, TBSG_02127.
L-Glutamine => Ammonia + L-Glutamate. L-Glutamine + H2O <=> L-Glutamate + Ammonia (R00256, EC 3.5.1.2, 6.3.5.5). Catalysed by carbamoyl-phosphate synthase large subunit: TBSG_02609; carbamoyl-phosphate synthase small subunit: TBSG_02610; phosphoribosylformylglycinamidine synthase subunit PurQ / glutaminase: TBSG_00809.
L-Glutamine => Carbamoyl phosphate. 2 ATP + L-Glutamine + HCO3- + H2O <=> 2 ADP + Orthophosphate + L-Glutamate + Carbamoyl phosphate (R00575, EC 6.3.5.5). Catalysed by carbamoyl-phosphate synthase large subunit: TBSG_02609; carbamoyl-phosphate synthase small subunit: TBSG_02610.
L-Glutamine => D-Glucosamine 6-phosphate. L-Glutamine + D-Fructose 6-phosphate <=> L-Glutamate + D-Glucosamine 6-phosphate (R00768, EC 2.6.1.16). Catalysed by glutamine---fructose-6-phosphate transaminase (isomerizing): TBSG_03506.
L-Glutamine => 5-Phosphoribosylamine. 5-Phosphoribosylamine + Diphosphate + L-Glutamate <=> L-Glutamine + 5-Phospho-alpha-D-ribose 1-diphosphate + H2O (R01072, EC 2.4.2.14). Catalysed by amidophosphoribosyltransferase: TBSG_00828.
(S)-1-Pyrroline-5-carboxylate <=> L-Glutamate. (S)-1-Pyrroline-5-carboxylate + NAD+ + 2 H2O <=> L-Glutamate + NADH + H+ (R00707, EC 1.2.1.88). Catalysed by 1-pyrroline-5-carboxylate dehydrogenase: TBSG_02809.
(S)-1-Pyrroline-5-carboxylate <=> L-Glutamate. (S)-1-Pyrroline-5-carboxylate + NADP+ + 2 H2O <=> L-Glutamate + NADPH + H+ (R00708, EC 1.2.1.88). Catalysed by 1-pyrroline-5-carboxylate dehydrogenase: TBSG_02809.
L-Alanine <=> Pyruvate. L-Alanine + 2-Oxoglutarate <=> Pyruvate + L-Glutamate (R00258, EC 2.6.1.2). Catalysed by alanine-synthesizing transaminase: TBSG_00344.
Pyruvate => L-Alanine. L-Alanine + NAD+ + H2O <=> Pyruvate + Ammonia + NADH + H+ (R00396, EC 1.4.1.1). Catalysed by alanine dehydrogenase: TBSG_01203.
L-Aspartate => Oxaloacetate. L-Aspartate + H2O + Oxygen <=> Oxaloacetate + Ammonia + Hydrogen peroxide (R00357, EC 1.4.3.16). Catalysed by L-aspartate oxidase: TBSG_02411.
L-Asparagine => L-Aspartate. L-Asparagine + H2O <=> L-Aspartate + Ammonia (R00485, EC 3.5.1.1). Catalysed by L-asparaginase: TBSG_02451.
L-Aspartate <=> L-Asparagine. ATP + L-Aspartate + L-Glutamine + H2O <=> AMP + Diphosphate + L-Asparagine + L-Glutamate (R00578, EC 6.3.5.4). Catalysed by asparagine synthase (glutamine-hydrolysing): TBSG_01791.
L-Aspartate => N6-(1,2-Dicarboxyethyl)-AMP. GTP + IMP + L-Aspartate <=> GDP + Orthophosphate + N6-(1,2-Dicarboxyethyl)-AMP (R01135, EC 6.3.4.4). Catalysed by adenylosuccinate synthase: TBSG_00364.
N6-(1,2-Dicarboxyethyl)-AMP => Fumarate. N6-(1,2-Dicarboxyethyl)-AMP <=> Fumarate + AMP (R01083, EC 4.3.2.2). Catalysed by adenylosuccinate lyase: TBSG_00797.
L-Aspartate => N-Carbamoyl-L-aspartate. Carbamoyl phosphate + L-Aspartate <=> Orthophosphate + N-Carbamoyl-L-aspartate (R01397, EC 2.1.3.2). Catalysed by aspartate carbamoyltransferase catalytic subunit: TBSG_02613.
L-Aspartate => N-(L-Arginino)succinate. ATP + L-Citrulline + L-Aspartate <=> AMP + Diphosphate + N-(L-Arginino)succinate (R01954, EC 6.3.4.5). Catalysed by argininosuccinate synthase: TBSG_02347.
N-(L-Arginino)succinate => Fumarate. N-(L-Arginino)succinate <=> Fumarate + L-Arginine (R01086, EC 4.3.2.1). Catalysed by argininosuccinate lyase: TBSG_02346.

## Modules complete in this genome
GABA (gamma-Aminobutyrate) shunt (M00027)
